O-Antigen Building Blocks Biosynthesis (SMP0501426)

Organism: Escherichia coli O157:H7 str. Sakai
Category: Metabolite Pathway / Metabolic
Propagated by homology from SMP0002101

Description
Lipopolysaccharide (LPS) is a major component of outer membrane which is consisted of lipid A-core (oligosaccharide) on both inner and outer region and O-antigen (known as distal repeating unit with four sugars: N-acetylglucosamine, glucose, rhamnose and galactose). O-antigen is part of three domains of LPS, which is attached to lipid A-core; however, O-antigen and lipid A-core are synthesized separately. In this pathway, synthesis of three of O-antigen sugars is demonstrated. UDP-α-D-galactose is converted to UDP-D-Galacto-1,4-furanose by facilitation of UDP-galactopyranose mutase. dTTP glucose-1-phosphate is derivatized to dTDP-rhamnose. Fructose-6-phosphate gains an amino group, incorporates an acetate moiety and then acquires a nucleoside diphosphate resulting in UDP-N-acetyl-D-glucosamine.

References
PMID 8576037, PMID 11448178, PMID 11573090, PMID 7517391, PMID 9097040, PMID 9278503, PMID 7559340, PMID 7517390, PMID 6395859, PMID 18334534, PMID 7686882, PMID 8244950, PMID 16738553, PMID 8407787, PMID 8083170